Lactobacillus sakei subsp sakei DSM 20017 JCM 1157 (complicatedZ/CGP): Butanoate metabolism
Organism: an organism or community that the file does not name
3 reactions and 3 genes.

1. acetolactate decarboxylase (ACLDC), EC 4.1.1.5
   (S)-2-Acetolactate + H+ -> (R)-Acetoin + CO2  (cytosol)
   Genes: LEUCM_RS07255

2. R R butanediol dehydrogenase (BTDD_RR), EC 1.1.1.4
   R R 2 3 Butanediol + NAD+ <-> (R)-Acetoin + H+ + NADH  (cytosol)
   Genes: LEUCM_RS01040

3. acyl-CoA dehydrogenase (butanoyl-CoA) (ACOAD1), EC 1.3.8.1
   crotonoyl-CoA(4-) + H+ + NADH <-> Butanoyl-CoA + NAD+  (cytosol)
   Genes: LEUCM_RS02190